One subsystem of model_thermotolerans_curado (saranicolesousa/S4WC), a genome-scale metabolic model of an organism or community that the file does not name: 3 reactions and 3 genes.
The model file names no subsystems; reactions are grouped by the subsystem or pathway that their identifiers have in BiGG, VMH, KEGG or MetaCyc, so a group may be only a fragment of its pathway.

reaction | equation | compartment | EC | gene rule | PMID
ATP:D-galactose 1-phosphotransferase (2.7.1.6) | D-galactopyranose + ATP(4-) -> alpha-D-galactose 1-phosphate(2-) + ADP(3-) + H+ | cytosol | 2.7.1.6 | XP_002551544.1 | -
UDP-glucose:D-galactose-1-phosphate uridylyltransferase (2.7.7.12) | alpha-D-galactose 1-phosphate(2-) + UDP-D-glucose(2-) <-> UDP-alpha-D-galactose(2-) + alpha-D-glucose 1-phosphate(2-) | cytosol | 2.7.7.12 | XP_002551546.1 | -
UDP-glucose 4-epimerase UDP-D-glucose 4-epimerase (5.1.3.2) | UDP-alpha-D-galactose(2-) <-> UDP-D-glucose(2-) | cytosol | 5.1.3.2, 5.1.3.3 | XP_002551545.1 | -

Genes: XP_002551544.1, XP_002551546.1, XP_002551545.1

Subsystem: Galactose metabolism